Pyruvate metabolism in Pseudomonas putida BIRD 1
Subsystem of AGORA2 Pseudomonas putida BIRD 1, a genome-scale metabolic model of Pseudomonas putida BIRD 1, version 2.01. It holds 17 reactions and 30 genes.
Reactions are grouped by the subsystem they have in other AGORA2 strains.

1. aldehyde dehydrogenase (aminoacetaldehyde, nad[c]), EC 1.2.1.3
   Aminoacetaldehyde + H2O + NAD+ <-> Glycine + 2 H+ + NADH  (cytoplasm)
   Genes: PPUBIRD1_RS10695 or PPUBIRD1_RS02995 or PPUBIRD1_RS15200 or PPUBIRD1_RS11810 or PPUBIRD1_RS10895 or PPUBIRD1_RS03825 or PPUBIRD1_RS25585 or PPUBIRD1_RS15655 or PPUBIRD1_RS24795
   MetaNetX MNXR27865

2. Acetyl-CoA:carbon-dioxide ligase (ADP-forming), EC 6.4.1.2
   Acetyl-CoA + Carboxybiotin-carboxyl-carrier protein -> Holocarboxylase (biotin covalent bound to Lys residue of apoC) + Malonyl-CoA  (cytoplasm)
   Genes: PPUBIRD1_RS18605 and PPUBIRD1_RS20295
   MetaNetX MNXR48676

3. acetate kinase, EC 2.7.2.1
   Acetate + ATP <-> Acetyl phosphate + ADP  (cytoplasm)
   MetaNetX MNXR390

4. phosphotransacetylase, EC 2.3.1.8
   Acetyl-CoA + phosphate <-> Acetyl phosphate + CoA  (cytoplasm)
   Genes: PPUBIRD1_RS04180
   MetaNetX MNXR4502

5. 2-Oxogluterate synthase, EC 1.2.4.2, 1.8.1.4, 2.3.1.61
   CO2 + NADH + Succinyl-CoA -> 2-Oxoglutarate + CoA + NAD+  (cytoplasm)
   Genes: PPUBIRD1_RS08370 or PPUBIRD1_RS08380 or PPUBIRD1_RS08375
   MetaNetX MNXR595

6. alcohol dehydrogenase (glycerol), EC 1.1.1.1
   D-Glyceraldehyde + H+ + NADH <-> Glycerol + NAD+  (cytoplasm)
   Genes: PPUBIRD1_RS18230 or PPUBIRD1_RS16495 or PPUBIRD1_RS15355 or PPUBIRD1_RS09550 or PPUBIRD1_RS15190 or PPUBIRD1_RS12415 or PPUBIRD1_RS22790
   MetaNetX MNXR68334

7. Lactaldehyde Dehydrogenase, EC 1.2.1.22
   H2O + (S)-lactaldehyde + NAD+ -> 2 H+ + L-lactate + NADH  (cytoplasm)
   Genes: PPUBIRD1_RS25485 or PPUBIRD1_RS15120
   Rhea 14280; KEGG R01446; MetaNetX MNXR101018

8. L-Lactate dehydrogenase, irreversible
   2 Ferricytochrome c + L-lactate -> 2 Ferrocytochrome C + 2 H+ + Pyruvate  (cytoplasm)
   Genes: PPUBIRD1_RS22430

9. D-Lactate Dehydrogenase, EC 1.1.1.28
   D-lactate + NAD+ <-> H+ + NADH + Pyruvate  (cytoplasm)
   Genes: PPUBIRD1_RS20095
   Rhea 16372; KEGG R00704; MetaNetX MNXR101037

10. L-Lactate dehydrogenase (ubiquinone), EC 1.1.2.3
   L-lactate + Ubiquinone-8 -> Pyruvate + Ubiquinol-8  (cytoplasm)
   Genes: PPUBIRD1_RS22430
   MetaNetX MNXR55668

11. L-Lactate dehydrogenase (menaquinone), EC 1.1.2.3
   L-lactate + Menaquinone 8 -> Menaquinol 8 + Pyruvate  (cytoplasm)
   Genes: PPUBIRD1_RS22430
   MetaNetX MNXR69304

12. Malic Enzyme (NADP), EC 1.1.1.40
   L-malate + NADP+ -> CO2 + NADPH + Pyruvate  (cytoplasm)
   Genes: PPUBIRD1_RS24620
   Rhea 18256; KEGG R00216; MetaNetX MNXR101443

13. phosphoenolpyruvate carboxylase, reversible, EC 4.1.1.31
   H+ + Oxaloacetate + phosphate <-> CO2 + H2O + Phosphoenolpyruvate  (cytoplasm)
   Genes: PPUBIRD1_RS20520
   MetaNetX MNXR4381

14. D-Lactate dehydrogenase irreversible, EC 1.1.2.4, 1.1.2.5
   2 Ferricytochrome c + D-lactate -> 2 Ferrocytochrome C + 2 H+ + Pyruvate  (cytoplasm)
   Genes: PPUBIRD1_RS20095
   MetaNetX MNXR68632

15. Hydroxyacylglutathione Hydrolase, EC 3.1.2.6
   H2O + (R)-S-lactoylglutathionate(1-) -> Reduced glutathione + H+ + D-lactate  (cytoplasm)
   Genes: PPUBIRD1_RS08580
   Rhea 25248; KEGG R01736; MetaNetX MNXR100353

16. Lactoylglutathione Lyase, EC 4.4.1.5
   Reduced glutathione + methylglyoxal -> (R)-S-lactoylglutathionate(1-)  (cytoplasm)
   Genes: PPUBIRD1_RS10130
   Rhea 19072; KEGG R02530; MetaNetX MNXR100355

17. D-lactate dehydrogenase, EC 1.1.2.4
   D-lactate + Ubiquinone-8 -> Pyruvate + Ubiquinol-8  (cytoplasm)
   Genes: PPUBIRD1_RS20095
   MetaNetX MNXR69308